A KEGG organism pathway
Organism: Burkholderia mallei FMH 23344 (Prokaryotes > Bacteria > Betaproteobacteria > Burkholderia)
Genes are placed on KEGG's reference pathway by orthology. The organism may not use every step.

Reaction sequence 1:
1. 5-Phospho-alpha-D-ribose 1-diphosphate + L-Glutamine => 5-Phosphoribosylamine. 5-Phosphoribosylamine + Diphosphate + L-Glutamate <=> L-Glutamine + 5-Phospho-alpha-D-ribose 1-diphosphate + H2O (R01072, EC 2.4.2.14). Catalysed by amidophosphoribosyltransferase: purF (DM51_3409).
2. 5-Phosphoribosylamine => 5'-Phosphoribosylglycinamide. ATP + 5-Phosphoribosylamine + Glycine <=> ADP + Orthophosphate + 5'-Phosphoribosylglycinamide (R04144, EC 6.3.4.13). Catalysed by phosphoribosylamine---glycine ligase: purD (DM51_1561).
3. 5'-Phosphoribosylglycinamide => 5'-Phosphoribosyl-N-formylglycinamide. 10-Formyltetrahydrofolate + 5'-Phosphoribosylglycinamide <=> Tetrahydrofolate + 5'-Phosphoribosyl-N-formylglycinamide (R04325, EC 2.1.2.2). Catalysed by phosphoribosylglycinamide formyltransferase 1: purN (DM51_1885). Alternatively: Formate + ATP + 5'-Phosphoribosylglycinamide <=> ADP + Orthophosphate + 5'-Phosphoribosyl-N-formylglycinamide (R06974, EC 6.3.1.21). Catalysed by phosphoribosylglycinamide formyltransferase 2: purT (DM51_1593).
4. 5'-Phosphoribosyl-N-formylglycinamide => 2-(Formamido)-N1-(5'-phosphoribosyl)acetamidine. ATP + 5'-Phosphoribosyl-N-formylglycinamide + L-Glutamine + H2O <=> ADP + Orthophosphate + 2-(Formamido)-N1-(5'-phosphoribosyl)acetamidine + L-Glutamate (R04463, EC 6.3.5.3). Catalysed by phosphoribosylformylglycinamidine synthase: purL (DM51_1157).
5. 2-(Formamido)-N1-(5'-phosphoribosyl)acetamidine => Aminoimidazole ribotide. ATP + 2-(Formamido)-N1-(5'-phosphoribosyl)acetamidine <=> ADP + Orthophosphate + Aminoimidazole ribotide (R04208, EC 6.3.3.1). Catalysed by phosphoribosylformylglycinamidine cyclo-ligase: purM (DM51_1959).
6. Aminoimidazole ribotide => 5-Carboxyamino-1-(5-phospho-D-ribosyl)imidazole. ATP + Aminoimidazole ribotide + HCO3- <=> ADP + Orthophosphate + 5-Carboxyamino-1-(5-phospho-D-ribosyl)imidazole (R07404, EC 6.3.4.18). Catalysed by 5-(carboxyamino)imidazole ribonucleotide synthase: purK (DM51_96).
7. 5-Carboxyamino-1-(5-phospho-D-ribosyl)imidazole <=> 1-(5-Phospho-D-ribosyl)-5-amino-4-imidazolecarboxylate (R07405, EC 5.4.99.18). Catalysed by 5-(carboxyamino)imidazole ribonucleotide mutase: purE (DM51_95).
8. 1-(5-Phospho-D-ribosyl)-5-amino-4-imidazolecarboxylate <=> 1-(5'-Phosphoribosyl)-5-amino-4-(N-succinocarboxamide)-imidazole. ATP + 1-(5-Phospho-D-ribosyl)-5-amino-4-imidazolecarboxylate + L-Aspartate <=> ADP + Orthophosphate + 1-(5'-Phosphoribosyl)-5-amino-4-(N-succinocarboxamide)-imidazole (R04591, EC 6.3.2.6). Catalysed by phosphoribosylaminoimidazole-succinocarboxamide synthase: purC (DM51_94).
9. 1-(5'-Phosphoribosyl)-5-amino-4-(N-succinocarboxamide)-imidazole <=> 1-(5'-Phosphoribosyl)-5-amino-4-imidazolecarboxamide. 1-(5'-Phosphoribosyl)-5-amino-4-(N-succinocarboxamide)-imidazole <=> Fumarate + 1-(5'-Phosphoribosyl)-5-amino-4-imidazolecarboxamide (R04559, EC 4.3.2.2). Catalysed by adenylosuccinate lyase: purB (DM51_2079).
10. 1-(5'-Phosphoribosyl)-5-amino-4-imidazolecarboxamide => 1-(5'-Phosphoribosyl)-5-formamido-4-imidazolecarboxamide. 10-Formyltetrahydrofolate + 1-(5'-Phosphoribosyl)-5-amino-4-imidazolecarboxamide <=> Tetrahydrofolate + 1-(5'-Phosphoribosyl)-5-formamido-4-imidazolecarboxamide (R04560, EC 2.1.2.3). Catalysed by phosphoribosylaminoimidazolecarboxamide formyltransferase / IMP cyclohydrolase: purH (DM51_1997).
11. 1-(5'-Phosphoribosyl)-5-formamido-4-imidazolecarboxamide <=> IMP. IMP + H2O <=> 1-(5'-Phosphoribosyl)-5-formamido-4-imidazolecarboxamide (R01127, EC 3.5.4.10). Catalysed by phosphoribosylaminoimidazolecarboxamide formyltransferase / IMP cyclohydrolase: purH.

Reaction sequence 2 (genes listed for only part of it):
1. AMP => IMP. Reaction R00181. No gene is listed for this step.
2. IMP => Inosine. IMP + H2O <=> Inosine + Orthophosphate (R01126, EC 3.1.3.5). Catalysed by 5'/3'-nucleotidase: surE (DM51_1074).
3. From the substrate of step 1: AMP => Adenosine. AMP + H2O <=> Adenosine + Orthophosphate (R00183, EC 3.1.3.5). Catalysed by 5'/3'-nucleotidase: surE.
4. Adenosine => Inosine. Adenosine + H2O <=> Inosine + Ammonia (R01560, EC 3.5.4.4). Catalysed by purine-nucleoside/S-methyl-5'-thioadenosine phosphorylase / adenosine deaminase: DM51_1043.
5. Inosine <=> Hypoxanthine. Inosine + Orthophosphate <=> Hypoxanthine + alpha-D-Ribose 1-phosphate (R01863, EC 2.4.2.1). Catalysed by purine-nucleoside/S-methyl-5'-thioadenosine phosphorylase / adenosine deaminase: DM51_1043.
6. Hypoxanthine => Xanthine. Hypoxanthine + NAD+ + H2O <=> Xanthine + NADH + H+ (R01768, EC 1.17.1.4). Catalysed by xanthine dehydrogenase small subunit: xdhA (DM51_1703); xanthine dehydrogenase large subunit: xdhB (DM51_1702).
7. Xanthine => Urate. Xanthine + NAD+ + H2O <=> Urate + NADH + H+ (R02103, EC 1.17.1.4). Catalysed by xanthine dehydrogenase small subunit: xdhA; xanthine dehydrogenase large subunit: xdhB.

Reaction sequence 3:
1. IMP => Xanthosine 5'-phosphate. IMP + NAD+ + H2O <=> Xanthosine 5'-phosphate + NADH + H+ (R01130, EC 1.1.1.205). Catalysed by IMP dehydrogenase: guaB (DM51_1226).
2. Xanthosine 5'-phosphate => GMP. ATP + Xanthosine 5'-phosphate + Ammonia <=> AMP + Diphosphate + GMP (R01230, EC 6.3.5.2). Catalysed by GMP synthase (glutamine-hydrolysing): guaA (DM51_1224), DM51_2533. Alternatively: ATP + Xanthosine 5'-phosphate + L-Glutamine + H2O <=> AMP + Diphosphate + GMP + L-Glutamate (R01231, EC 6.3.5.2). Catalysed by GMP synthase (glutamine-hydrolysing): guaA, DM51_2533.
3. GMP <=> GDP. ATP + GMP <=> ADP + GDP (R00332, EC 2.7.4.8). Catalysed by guanylate kinase: gmk (DM51_1754).
4. GDP <=> GTP. ATP + GDP <=> ADP + GTP (R00330, EC 2.7.4.6). Catalysed by nucleoside-diphosphate kinase: DM51_1066.

Reaction sequence 4:
1. IMP => N6-(1,2-Dicarboxyethyl)-AMP. GTP + IMP + L-Aspartate <=> GDP + Orthophosphate + N6-(1,2-Dicarboxyethyl)-AMP (R01135, EC 6.3.4.4). Catalysed by adenylosuccinate synthase: purA (DM51_1052).
2. N6-(1,2-Dicarboxyethyl)-AMP => AMP. N6-(1,2-Dicarboxyethyl)-AMP <=> Fumarate + AMP (R01083, EC 4.3.2.2). Catalysed by adenylosuccinate lyase: purB.
3. AMP <=> ADP. ATP + AMP <=> 2 ADP (R00127, EC 2.7.4.3). Catalysed by adenylate kinase: adk (DM51_1917).
4. ADP <=> ATP. ATP + NDP <=> ADP + Nucleoside triphosphate (R00331, EC 2.7.4.6). Catalysed by nucleoside-diphosphate kinase: DM51_1066.

Reaction sequence 5:
1. ADP => dADP. dADP + Thioredoxin disulfide + H2O <=> Thioredoxin + ADP (R02017, EC 1.17.4.1). Catalysed by ribonucleoside-diphosphate reductase alpha chain: DM51_3698, DM51_2145; ribonucleoside-diphosphate reductase beta chain: DM51_2144.
2. dADP <=> dATP. ATP + dADP <=> ADP + dATP (R01137, EC 2.7.4.6). Catalysed by nucleoside-diphosphate kinase: DM51_1066.
3. New starting compound: GDP => dGDP. dGDP + Thioredoxin disulfide + H2O <=> GDP + Thioredoxin (R02019, EC 1.17.4.1). Catalysed by ribonucleoside-diphosphate reductase alpha chain: DM51_3698, DM51_2145; ribonucleoside-diphosphate reductase beta chain: DM51_2144.
4. dGDP <=> dGTP. ATP + dGDP <=> ADP + dGTP (R01857, EC 2.7.4.6). Catalysed by nucleoside-diphosphate kinase: DM51_1066.
5. New starting compound: CDP => dCDP. dCDP + Thioredoxin disulfide + H2O <=> Thioredoxin + CDP (R02024, EC 1.17.4.1). Catalysed by ribonucleoside-diphosphate reductase alpha chain: DM51_3698, DM51_2145; ribonucleoside-diphosphate reductase beta chain: DM51_2144.
6. dCDP => dCTP. ATP + dCDP <=> ADP + dCTP (R02326, EC 2.7.4.6). Catalysed by nucleoside-diphosphate kinase: DM51_1066.
7. New starting compound: UDP => dUDP. dUDP + Thioredoxin disulfide + H2O <=> Thioredoxin + UDP (R02018, EC 1.17.4.1). Catalysed by ribonucleoside-diphosphate reductase alpha chain: DM51_3698, DM51_2145; ribonucleoside-diphosphate reductase beta chain: DM51_2144.
8. dUDP => dUTP. ATP + dUDP <=> ADP + dUTP (R02331, EC 2.7.4.6). Catalysed by nucleoside-diphosphate kinase: DM51_1066.

Reaction sequence 6:
1. GMP => Guanosine. GMP + H2O <=> Guanosine + Orthophosphate (R01227, EC 3.1.3.5). Catalysed by 5'/3'-nucleotidase: surE.
2. Guanosine <=> Guanine. Guanosine + Orthophosphate <=> Guanine + alpha-D-Ribose 1-phosphate (R02147, EC 2.4.2.1). Catalysed by purine-nucleoside/S-methyl-5'-thioadenosine phosphorylase / adenosine deaminase: DM51_1043.
3. Guanine => Xanthine. Guanine + H2O <=> Xanthine + Ammonia (R01676, EC 3.5.4.3). Catalysed by guanine deaminase: guaD (DM51_253).
4. Xanthine => Urate. Reaction R02103 (xdhA, xdhB), as in step 7 of reaction sequence 2.

Reaction sequence 7 (genes listed for only part of it):
1. Xanthine => Urate. Reaction R02103 (xdhA, xdhB), as in step 7 of reaction sequence 2.
2. Urate => 5-Hydroxyisourate. Reaction R02106 or R09514. No gene is listed for this step.
3. 5-Hydroxyisourate => 5-Hydroxy-2-oxo-4-ureido-2,5-dihydro-1H-imidazole-5-carboxylate. Reaction R06601. No gene is listed for this step.
4. 5-Hydroxy-2-oxo-4-ureido-2,5-dihydro-1H-imidazole-5-carboxylate => (S)-Allantoin. 5-Hydroxy-2-oxo-4-ureido-2,5-dihydro-1H-imidazole-5-carboxylate <=> (S)-Allantoin + CO2 (R06604, EC 4.1.1.97). Catalysed by 2-oxo-4-hydroxy-4-carboxy-5-ureidoimidazoline decarboxylase: uraD (DM51_1211).
5. (S)-Allantoin <=> Allantoate. (S)-Allantoin + H2O <=> Allantoate (R02425, EC 3.5.2.5). Catalysed by allantoinase: DM51_1212.
6. Allantoate <=> Urea. Allantoate + H2O <=> (S)-Ureidoglycolate + Urea (R02422, EC 3.5.3.4). Catalysed by allantoicase: alc (DM51_1210), alc (DM51_2097).

Further reactions:
- D-Ribose 5-phosphate => 5-Phospho-alpha-D-ribose 1-diphosphate. ATP + D-Ribose 5-phosphate <=> AMP + 5-Phospho-alpha-D-ribose 1-diphosphate (R01049, EC 2.7.6.1). Catalysed by ribose-phosphate pyrophosphokinase: prs (DM51_2717).
- 1-(5'-Phosphoribosyl)-5-amino-4-imidazolecarboxamide <=> 5-Amino-4-imidazolecarboxyamide. 1-(5'-Phosphoribosyl)-5-amino-4-imidazolecarboxamide + Diphosphate <=> 5-Amino-4-imidazolecarboxyamide + 5-Phospho-alpha-D-ribose 1-diphosphate (R04378, EC 2.4.2.7). Catalysed by adenine phosphoribosyltransferase: DM51_2697.
- AMP => Adenine. AMP + H2O <=> Adenine + D-Ribose 5-phosphate (R00182, EC 3.2.2.4). Catalysed by AMP nucleosidase: amn (DM51_4045).
- Adenine => Hypoxanthine. Adenine + H2O <=> Hypoxanthine + Ammonia (R01244, EC 3.5.4.2). Catalysed by adenine deaminase: add (DM51_251).
- Hypoxanthine => IMP. IMP + Diphosphate <=> Hypoxanthine + 5-Phospho-alpha-D-ribose 1-diphosphate (R01132, EC 2.4.2.8). Catalysed by hypoxanthine phosphoribosyltransferase: DM51_2150.
- dAMP <=> dADP. ATP + dAMP <=> ADP + dADP (R01547, EC 2.7.4.3). Catalysed by adenylate kinase: adk.
- dAMP <=> Deoxyadenosine. dAMP + H2O <=> Deoxyadenosine + Orthophosphate (R02088, EC 3.1.3.5). Catalysed by 5'/3'-nucleotidase: surE.
- AMP <=> Adenine. AMP + Diphosphate <=> Adenine + 5-Phospho-alpha-D-ribose 1-diphosphate (R00190, EC 2.4.2.7). Catalysed by adenine phosphoribosyltransferase: DM51_2697.
- Adenosine <=> AMP. ATP + Adenosine <=> ADP + AMP (R00185, EC 2.7.1.20). Catalysed by adenosine kinase: DM51_2140.
- Adenosine <=> Adenine. Adenosine + Orthophosphate <=> Adenine + alpha-D-Ribose 1-phosphate (R01561, EC 2.4.2.1). Catalysed by purine-nucleoside/S-methyl-5'-thioadenosine phosphorylase / adenosine deaminase: DM51_1043.
- Xanthine => Xanthosine 5'-phosphate. Xanthosine 5'-phosphate + Diphosphate <=> Xanthine + 5-Phospho-alpha-D-ribose 1-diphosphate (R02142, EC 2.4.2.8). Catalysed by hypoxanthine phosphoribosyltransferase: DM51_2150.
- Xanthosine 5'-phosphate => Xanthosine. Xanthosine 5'-phosphate + H2O <=> Xanthosine + Orthophosphate (R02719, EC 3.1.3.5). Catalysed by 5'/3'-nucleotidase: surE.
- (S)-Allantoin <=> (R)(-)-Allantoin (R03925, EC 5.1.99.3). Catalysed by allantoin racemase: DM51_1213.
- (S)-Ureidoglycolate <=> Urea + Glyoxylate. (S)-Ureidoglycolate <=> Glyoxylate + Urea (R00776, EC 4.3.2.3). Catalysed by ureidoglycolate lyase: DM51_1208, DM51_2095; ureidoglycolate lyase: DM51_4097.
- Urea => HCO3- + Ammonia. Urea + 2 H2O <=> HCO3- + 2 Ammonia (R13420, EC 3.5.1.5). Catalysed by urease subunit alpha: ureC (DM51_1834); urease subunit beta: ureB (DM51_1833); urease subunit gamma: ureA (DM51_1832).
- Carbamoyl phosphate => HCO3- + Ammonia. ATP + Ammonia + HCO3- <=> ADP + Carbamoyl phosphate + H2O (R00150, EC 2.7.2.2). Catalysed by carbamate kinase: arcC (DM51_876).
- P1,P4-Bis(5'-adenosyl)tetraphosphate => ADP. P1,P4-Bis(5'-adenosyl)tetraphosphate + H2O <=> 2 ADP (R00125, EC 3.6.1.41). Catalysed by bis(5'-nucleosyl)-tetraphosphatase (symmetrical): apaH (DM51_1661).
- ATP => 3',5'-Cyclic AMP. ATP <=> 3',5'-Cyclic AMP + Diphosphate (R00089, EC 4.6.1.1). Catalysed by adenylate cyclase: DM51_59.
- 3',5'-Cyclic AMP => AMP. 3',5'-Cyclic AMP + H2O <=> AMP (R00191, EC 3.1.4.53). Catalysed by 3',5'-cyclic-AMP phosphodiesterase: DM51_2678.
- ATP => dATP. ATP + Formate <=> dATP + CO2 + H2O (R11634, EC 1.1.98.6). Catalysed by ribonucleoside-triphosphate reductase (formate): nrdD (DM51_412).
- Guanine => GMP. GMP + Diphosphate <=> Guanine + 5-Phospho-alpha-D-ribose 1-diphosphate (R01229, EC 2.4.2.8). Catalysed by hypoxanthine phosphoribosyltransferase: DM51_2150.
- dGTP => dGMP. dGTP + H2O <=> dGMP + Diphosphate (R01855, EC 3.6.1.-). Catalysed by XTP/dITP diphosphohydrolase: rdgB (DM51_1757).
- dGMP <=> Deoxyguanosine. dGMP + H2O <=> Deoxyguanosine + Orthophosphate (R01968, EC 3.1.3.5). Catalysed by 5'/3'-nucleotidase: surE.
- dGMP <=> dGDP. ATP + dGMP <=> ADP + dGDP (R02090, EC 2.7.4.8). Catalysed by guanylate kinase: gmk.
- N6-Succino-2-amino-2'-deoxyadenylate => dZMP. N6-Succino-2-amino-2'-deoxyadenylate <=> dZMP + Fumarate (R12851, EC 4.3.2.2). Catalysed by adenylosuccinate lyase: purB.
- dZMP => dZDP. dZMP + ATP <=> dZDP + ADP (R12852, EC 2.7.4.8). Catalysed by guanylate kinase: gmk.
- dZDP => dZTP. dZDP + ATP <=> dZTP + ADP (R12853, EC 2.7.4.6). Catalysed by nucleoside-diphosphate kinase: DM51_1066.
- dGTP => Deoxyguanosine. dGTP + H2O <=> Deoxyguanosine + Triphosphate (R01856, EC 3.1.5.1). Catalysed by dGTPase: dgt (DM51_2373).
- GTP => Guanosine 3'-diphosphate 5'-triphosphate. ATP + GTP <=> AMP + Guanosine 3'-diphosphate 5'-triphosphate (R00429, EC 2.7.6.5). Catalysed by GTP pyrophosphokinase: DM51_834; GTP diphosphokinase / guanosine-3',5'-bis(diphosphate) 3'-diphosphatase: DM51_1752.
- Guanosine 3'-diphosphate 5'-triphosphate <=> Guanosine 3',5'-bis(diphosphate). Guanosine 3'-diphosphate 5'-triphosphate + H2O <=> Guanosine 3',5'-bis(diphosphate) + Orthophosphate (R03409, EC 3.6.1.11, 3.6.1.40). Catalysed by exopolyphosphatase / guanosine-5'-triphosphate,3'-diphosphate pyrophosphatase: DM51_555.
- Guanosine 3',5'-bis(diphosphate) <=> GDP. Guanosine 3',5'-bis(diphosphate) + H2O <=> GDP + Diphosphate (R00336, EC 3.1.7.2). Catalysed by GTP diphosphokinase / guanosine-3',5'-bis(diphosphate) 3'-diphosphatase: DM51_1752.
- GTP => 3',5'-Cyclic GMP. GTP <=> 3',5'-Cyclic GMP + Diphosphate (R00434, EC 4.6.1.1). Catalysed by adenylate cyclase: DM51_59.
- GTP => dGTP. GTP + Formate <=> dGTP + CO2 + H2O (R11633, EC 1.1.98.6). Catalysed by ribonucleoside-triphosphate reductase (formate): nrdD.
- IDP <=> ITP. ATP + IDP <=> ADP + ITP (R00722, EC 2.7.4.6). Catalysed by nucleoside-diphosphate kinase: DM51_1066.
- ITP => IMP. ITP + H2O <=> IMP + Diphosphate (R00720, EC 3.6.1.66). Catalysed by XTP/dITP diphosphohydrolase: rdgB.
- ADP-ribose => D-Ribose 5-phosphate. ADP-ribose + H2O <=> AMP + D-Ribose 5-phosphate (R01054, EC 3.6.1.13, 3.6.1.-). Catalysed by ADP-ribose diphosphatase: DM51_1492.
- alpha-D-Ribose 1-phosphate <=> D-Ribose 5-phosphate (R01057, EC 5.4.2.2). Catalysed by phosphomannomutase / phosphoglucomutase: DM51_1841.
- XTP => Xanthosine 5'-phosphate. XTP + H2O <=> Xanthosine 5'-phosphate + Diphosphate (R02720, EC 3.6.1.66). Catalysed by XTP/dITP diphosphohydrolase: rdgB.
- dIDP <=> dITP. ATP + dIDP <=> ADP + dITP (R03530, EC 2.7.4.6). Catalysed by nucleoside-diphosphate kinase: DM51_1066.
- dITP => 2'-Deoxyinosine 5'-phosphate. dITP + H2O <=> 2'-Deoxyinosine 5'-phosphate + Diphosphate (R03531, EC 3.6.1.66). Catalysed by XTP/dITP diphosphohydrolase: rdgB.
- 2',3'-Cyclic AMP => 3'-AMP. 2',3'-Cyclic AMP + H2O <=> 3'-AMP (R03537, EC 3.1.4.16). Catalysed by 2',3'-cyclic-nucleotide 2'-phosphodiesterase / 3'-nucleotidase: DM51_3046.
- 3'-AMP => Adenosine. 3'-AMP + H2O <=> Adenosine + Orthophosphate (R01562, EC 3.1.3.6). Catalysed by 2',3'-cyclic-nucleotide 2'-phosphodiesterase / 3'-nucleotidase: DM51_3046; 5'/3'-nucleotidase: surE.
- 2',3'-Cyclic GMP => Guanosine 3'-phosphate. 2',3'-Cyclic GMP + H2O <=> Guanosine 3'-phosphate (R05135, EC 3.1.4.16). Catalysed by 2',3'-cyclic-nucleotide 2'-phosphodiesterase / 3'-nucleotidase: DM51_3046.
- Guanosine 3'-phosphate => Guanosine. Guanosine 3'-phosphate + H2O <=> Guanosine + Orthophosphate (R02148, EC 3.1.3.6). Catalysed by 2',3'-cyclic-nucleotide 2'-phosphodiesterase / 3'-nucleotidase: DM51_3046; 5'/3'-nucleotidase: surE.
- Sulfate => Adenylyl sulfate. ATP + Sulfate <=> Diphosphate + Adenylyl sulfate (R00529, EC 2.7.7.4). Catalysed by sulfate adenylyltransferase subunit 1: cysN (DM51_441); sulfate adenylyltransferase subunit 2: cysD (DM51_440), cysD (DM51_1319).
- Adenylyl sulfate => 3'-Phosphoadenylyl sulfate. ATP + Adenylyl sulfate <=> ADP + 3'-Phosphoadenylyl sulfate (R00509, EC 2.7.1.25). Catalysed by adenylylsulfate kinase: cysC (DM51_419), cysC (DM51_1336), cysC (DM51_3912).

Name of this pathway: Purine metabolism - Burkholderia mallei FMH 23344
KEGG pathway bmaf00230
Class: Metabolism > Nucleotide metabolism

Modules complete in this genome:
- De novo purine biosynthesis, PRPP + glutamine => IMP (M00048)
- Adenine ribonucleotide biosynthesis, IMP => ADP,ATP (M00049)
- Guanine ribonucleotide biosynthesis, IMP => GDP,GTP (M00050)
- Deoxyribonucleotide biosynthesis, ADP/GDP/CDP/UDP => dATP/dGTP/dCTP/dUTP (M00053)
- PRPP biosynthesis, ribose-5P => PRPP (M00005)
- Guanine ribonucleotide degradation, GMP => Urate (M00959)
- Adenine ribonucleotide degradation, AMP => Urate (M00958)
